ArabidopsisCoreModel (emilpaulitz/PCM): Phenylalanine, tyrosine and tryptophan biosynthesis,MetaCyc:L-tryptophan biosynthesis
Organism: an organism or community that the file does not name
6 reactions and 16 genes.

- L-Glutamine + Chorismate -> H+ + Pyruvate + L-Glutamate + Anthranilate in the chloroplast. Chorismate pyruvate-lyase (amino-accepting) (EC 4.1.3.27), encoded by (At1g24807 and At2g29690 and At3g55870) or (At1g24909 and At2g29690 and At3g55870) or (At1g24909 and At2g29690 and At3g55870) or (At1g24909 and At2g29690 and At3g55870) or (At1g25220 and At2g29690 and At3g55870) or (At1g24807 and At2g29690 and At5g05730) or (At1g24909 and At2g29690 and At5g05730) or (At1g24909 and At2g29690 and At5g05730) or (At1g24909 and At2g29690 and At5g05730) or (At1g25220 and At2g29690 and At5g05730) or (At2g29690 and At3g55870 and At5g57890) or (At2g29690 and At5g05730 and At5g57890). GPR curated from Uniprot stating that this enzyme is aheterotetramer, and a phylogenetic tree from an MSA of allgenes from KEGG associated to this reaction to find out whichof the genes not manually curated in Uniprot is an isoform ofwhich manually curated subunit.
- Diphosphate, Pyrophosphate + N-(5-Phospho-D-ribosyl)anthranilate <-> 5-Phosphoribosyl 1-pyrophosphate + Anthranilate in the chloroplast. N-(5-Phospho-D-ribosyl)anthranilate:pyrophosphate phosphoribosyl-transferase (EC 2.4.2.18), encoded by At5g17990.
- 3 H+ + N-(5-Phospho-D-ribosyl)anthranilate -> 1-(2-Carboxyphenylamino)-1-deoxy-D-ribulose 5-phosphate in the chloroplast. N-(5-Phospho-beta-D-ribosyl)anthranilate ketol-isomerase (EC 5.3.1.24), encoded by At1g07780 or At1g29410 or At5g05590.
- 1-(2-Carboxyphenylamino)-1-deoxy-D-ribulose 5-phosphate -> H2O + CO2 + Indoleglycerol phosphate in the chloroplast. 1-(2-Carboxyphenylamino)-1-deoxy-D-ribulose-5-phosphate carboxy-lyase(cyclizing) (EC 4.1.1.48), encoded by At2g04400 or At5g48220.
- Indoleglycerol phosphate <-> 2 H+ + D-Glyceraldehyde 3-phosphate + Indole in the chloroplast. (1S,2R)-1-C-(indol-3-yl)glycerol 3-phosphate D-glyceraldehyde-3-phosphate-lyase (EC 4.2.1.20, 4.1.2.8), encoded by (At3g54640 and At4g27070) or (At3g54640 and At5g54810).
- L-Serine + Indole -> H2O + L-Tryptophan in the chloroplast. L-serine hydro-lyase (adding indole; L-tryptophan-forming) (EC 4.2.1.20), encoded by (At3g54640 and At4g27070) or (At3g54640 and At5g54810).